Beta oxidation of unsaturated fatty acids (n-7) (peroxisomal) in Homo sapiens
Subsystem of blankName (saracardoso/Metabolic_Models), a genome-scale metabolic model of Homo sapiens. It holds 8 reactions and 9 genes.

reaction | equation | compartment | EC | gene rule | PMID
MAR03356 | (13Z)-eicosenoyl-CoA + O2 => H2O2 + trans,cis-2,13-eicosadienoyl-CoA | peroxisome | 1.3.3.6 | ACOX3 or ACOX1 | -
MAR03357 | H2O + trans,cis-2,13-eicosadienoyl-CoA => 3(S)-hydroxy-13-cis-eicosenoyl-CoA | peroxisome | 4.2.1.17 | HADHA and EHHADH and ECI1 and ECI2 | -
MAR03358 | 3(S)-hydroxy-13-cis-eicosenoyl-CoA + NAD+ => 3-oxo-13-cis-eicosenoyl-CoA + H+ + NADH | peroxisome | 1.1.1.35, 1.1.1.211 | ACAA1 and EHHADH and HSD17B4 | -
MAR03359 | 3-oxo-13-cis-eicosenoyl-CoA + CoA => acetyl-CoA + cis-vaccenoyl-CoA | peroxisome | 2.3.1.16 | ACAA1 and MYO5B | -
MAR03360 | cis-vaccenoyl-CoA + O2 => H2O2 + trans,cis-octadeca-2,11-dienoyl-CoA | peroxisome | 1.3.3.6 | ACOX3 or ACOX1 | -
MAR03361 | H2O + trans,cis-octadeca-2,11-dienoyl-CoA => (S)-3-hydroxy-11-cis-octadecenoyl-CoA | peroxisome | 4.2.1.17 | HADHA and EHHADH and ECI1 and ECI2 | -
MAR03362 | (S)-3-hydroxy-11-cis-octadecenoyl-CoA + NAD+ => 3-oxo-11-cis-octadecenoyl-CoA + H+ + NADH | peroxisome | 1.1.1.35, 1.1.1.211 | ACAA1 and EHHADH and HSD17B4 | -
MAR03363 | 3-oxo-11-cis-octadecenoyl-CoA + CoA => acetyl-CoA + palmitoleoyl-CoA | peroxisome | 2.3.1.16 | ACAA1 and MYO5B | -